Fatty acid metabolism - Dermochelys coriacea (leatherback sea turtle) (part 2 of 2)
KEGG pathway dcc01212
Organism: Dermochelys coriacea (leatherback sea turtle) (Eukaryotes > Animals > Reptiles > Testudines)
Projected from a reference pathway through KEGG orthologs, so not all of it need apply to this organism.

[beta-Oxidation (module M00087, complete in this genome)]
25. Butanoyl-CoA <=> Crotonoyl-CoA. Butanoyl-CoA + FAD <=> FADH2 + Crotonoyl-CoA (R01175, EC 1.3.3.6, 1.3.8.1, 1.3.8.7). Catalysed by acyl-CoA oxidase: ACOX1, ACOX3; butyryl-CoA dehydrogenase: ACADS; acyl-CoA dehydrogenase: ACADM; short-chain 2-methylacyl-CoA dehydrogenase: ACADSB.
26. Crotonoyl-CoA <=> (S)-3-Hydroxybutanoyl-CoA. (S)-3-Hydroxybutanoyl-CoA <=> Crotonoyl-CoA + H2O (R03026, EC 4.2.1.17). Catalysed by enoyl-CoA hydratase: ECHS1; enoyl-CoA hydratase / 3-hydroxyacyl-CoA dehydrogenase / 3,2-trans-enoyl-CoA isomerase: EHHADH; enoyl-CoA hydratase / long-chain 3-hydroxyacyl-CoA dehydrogenase: HADHA.
27. (S)-3-Hydroxybutanoyl-CoA <=> Acetoacetyl-CoA. (S)-3-Hydroxybutanoyl-CoA + NAD+ <=> Acetoacetyl-CoA + NADH + H+ (R01975, EC 1.1.1.35). Catalysed by 3-hydroxyacyl-CoA dehydrogenase: HADH; enoyl-CoA hydratase / 3-hydroxyacyl-CoA dehydrogenase / 3,2-trans-enoyl-CoA isomerase: EHHADH.
28. Acetoacetyl-CoA <=> Acetyl-CoA. 2 Acetyl-CoA <=> CoA + Acetoacetyl-CoA (R00238, EC 2.3.1.16, 2.3.1.9). Catalysed by acetyl-CoA C-acetyltransferase: ACAT1, ACAT2; acetyl-CoA acyltransferase 2: ACAA2; acetyl-CoA acyltransferase: HADHB; acetyl-CoA acyltransferase 1: ACAA1.

[Fatty acid elongation in mitochondria (module M00085, complete in this genome)]
1. Acyl-CoA + Acetyl-CoA => 3-Oxoacyl-CoA. Acyl-CoA + Acetyl-CoA <=> CoA + 3-Oxoacyl-CoA (R00391, EC 2.3.1.16). Catalysed by acetyl-CoA acyltransferase 2: ACAA2; acetyl-CoA acyltransferase: HADHB.
2. 3-Oxoacyl-CoA => (3S)-3-Hydroxyacyl-CoA. (3S)-3-Hydroxyacyl-CoA + NAD+ <=> 3-Oxoacyl-CoA + NADH + H+ (R01778, EC 1.1.1.211, 1.1.1.35). Catalysed by 3-hydroxyacyl-CoA dehydrogenase: HADH; enoyl-CoA hydratase / long-chain 3-hydroxyacyl-CoA dehydrogenase: HADHA.
3. (3S)-3-Hydroxyacyl-CoA => trans-2,3-Dehydroacyl-CoA. (3S)-3-Hydroxyacyl-CoA <=> trans-2,3-Dehydroacyl-CoA + H2O (R02685, EC 4.2.1.17). Catalysed by enoyl-CoA hydratase: ECHS1; enoyl-CoA hydratase / long-chain 3-hydroxyacyl-CoA dehydrogenase: HADHA.
4. trans-2,3-Dehydroacyl-CoA => Acyl-CoA. Acyl-CoA + NADP+ <=> trans-2,3-Dehydroacyl-CoA + NADPH + H+ (R07162, EC 1.3.1.38). Catalysed by mitochondrial enoyl-[acyl-carrier protein] reductase / trans-2-enoyl-CoA reductase: MECR.
5. From the substrate of step 1: Butanoyl-CoA + Acetyl-CoA <=> 3-Oxohexanoyl-CoA. Reaction R01177 (ACAT1, ACAT2, ACAA2, HADHB, ACAA1), as in step 24 of module M00087.
6. 3-Oxohexanoyl-CoA <=> (S)-Hydroxyhexanoyl-CoA. Reaction R04748 (HADH, EHHADH, HADHA), as in step 23 of module M00087.
7. (S)-Hydroxyhexanoyl-CoA <=> trans-Hex-2-enoyl-CoA. Reaction R04749 (ECHS1, EHHADH, HADHA), as in step 22 of module M00087.
8. trans-Hex-2-enoyl-CoA => Hexanoyl-CoA. trans-Hex-2-enoyl-CoA + NADPH + H+ <=> Hexanoyl-CoA + NADP+ (R06985, EC 1.3.1.38). Catalysed by mitochondrial enoyl-[acyl-carrier protein] reductase / trans-2-enoyl-CoA reductase: MECR.
9. Hexanoyl-CoA + Acetyl-CoA <=> 3-Oxooctanoyl-CoA. Reaction R04747 (ACAA2, HADHB, ACAA1), as in step 20 of module M00087.
10. 3-Oxooctanoyl-CoA <=> (S)-3-Hydroxyoctanoyl-CoA. Reaction R04745 (HADH, EHHADH, HADHA), as in step 19 of module M00087.
11. (S)-3-Hydroxyoctanoyl-CoA <=> trans-Oct-2-enoyl-CoA. Reaction R04746 (ECHS1, EHHADH, HADHA), as in step 18 of module M00087.
12. trans-Oct-2-enoyl-CoA => Octanoyl-CoA. Octanoyl-CoA + NADP+ <=> trans-Oct-2-enoyl-CoA + NADPH + H+ (R03776, EC 1.3.1.38). Catalysed by mitochondrial enoyl-[acyl-carrier protein] reductase / trans-2-enoyl-CoA reductase: MECR.
13. Octanoyl-CoA + Acetyl-CoA <=> 3-Oxodecanoyl-CoA. Reaction R03778 (ACAA2, HADHB, ACAA1), as in step 16 of module M00087.
14. 3-Oxodecanoyl-CoA <=> (S)-Hydroxydecanoyl-CoA. Reaction R04743 (HADH, EHHADH, HADHA), as in step 15 of module M00087.
15. (S)-Hydroxydecanoyl-CoA <=> trans-Dec-2-enoyl-CoA. Reaction R04744 (ECHS1, EHHADH, HADHA), as in step 14 of module M00087.
16. trans-Dec-2-enoyl-CoA => Decanoyl-CoA. Decanoyl-CoA + NADP+ <=> trans-Dec-2-enoyl-CoA + NADPH + H+ (R04753, EC 1.3.1.38). Catalysed by mitochondrial enoyl-[acyl-carrier protein] reductase / trans-2-enoyl-CoA reductase: MECR.
17. Decanoyl-CoA + Acetyl-CoA <=> 3-Oxododecanoyl-CoA. Reaction R04742 (ACAA2, HADHB, ACAA1), as in step 12 of module M00087.
18. 3-Oxododecanoyl-CoA <=> (S)-3-Hydroxydodecanoyl-CoA. Reaction R04741 (HADH, EHHADH, HADHA), as in step 11 of module M00087.
19. (S)-3-Hydroxydodecanoyl-CoA <=> 2-trans-Dodecenoyl-CoA. Reaction R04170 (ECHS1, EHHADH, HADHA), as in step 10 of module M00087.
20. 2-trans-Dodecenoyl-CoA => Lauroyl-CoA. Lauroyl-CoA + NADP+ <=> 2-trans-Dodecenoyl-CoA + NADPH + H+ (R03856, EC 1.3.1.38). Catalysed by mitochondrial enoyl-[acyl-carrier protein] reductase / trans-2-enoyl-CoA reductase: MECR.
21. Lauroyl-CoA + Acetyl-CoA <=> 3-Oxotetradecanoyl-CoA. Reaction R03858 (ACAA2, HADHB, ACAA1), as in step 8 of module M00087.
22. 3-Oxotetradecanoyl-CoA <=> (S)-3-Hydroxytetradecanoyl-CoA. Reaction R04739 (HADH, EHHADH, HADHA), as in step 7 of module M00087.
23. (S)-3-Hydroxytetradecanoyl-CoA <=> trans-Tetradec-2-enoyl-CoA. Reaction R04740 (ECHS1, EHHADH, HADHA), as in step 6 of module M00087.
24. trans-Tetradec-2-enoyl-CoA => Tetradecanoyl-CoA. Tetradecanoyl-CoA + NADP+ <=> trans-Tetradec-2-enoyl-CoA + NADPH + H+ (R03989, EC 1.3.1.38). Catalysed by mitochondrial enoyl-[acyl-carrier protein] reductase / trans-2-enoyl-CoA reductase: MECR.
25. Tetradecanoyl-CoA + Acetyl-CoA <=> 3-Oxopalmitoyl-CoA. Reaction R03991 (ACAA2, HADHB, ACAA1), as in step 4 of module M00087.
26. 3-Oxopalmitoyl-CoA <=> (S)-3-Hydroxyhexadecanoyl-CoA. Reaction R04737 (HADH, EHHADH, HADHA), as in step 3 of module M00087.
27. (S)-3-Hydroxyhexadecanoyl-CoA <=> trans-Hexadec-2-enoyl-CoA. Reaction R04738 (ECHS1, EHHADH, HADHA), as in step 2 of module M00087.
28. trans-Hexadec-2-enoyl-CoA => Palmitoyl-CoA. Palmitoyl-CoA + NADP+ <=> trans-Hexadec-2-enoyl-CoA + NADPH + H+ (R01278, EC 1.3.1.38). Catalysed by mitochondrial enoyl-[acyl-carrier protein] reductase / trans-2-enoyl-CoA reductase: MECR.

[beta-Oxidation, peroxisome, VLCFA (module M00861, complete in this genome)]
1. (6Z,9Z,12Z,15Z,18Z,21Z)-Tetracosahexaenoyl-CoA => (2E,6Z,9Z,12Z,15Z,18Z,21Z)-Tetracosaheptaenoyl-CoA. (6Z,9Z,12Z,15Z,18Z,21Z)-Tetracosahexaenoyl-CoA + Oxygen <=> (2E,6Z,9Z,12Z,15Z,18Z,21Z)-Tetracosaheptaenoyl-CoA + Hydrogen peroxide (R07934, EC 1.3.3.6). Catalysed by acyl-CoA oxidase: ACOX1, ACOX3.
2. (2E,6Z,9Z,12Z,15Z,18Z,21Z)-Tetracosaheptaenoyl-CoA => (3R,6Z,9Z,12Z,15Z,18Z,21Z)-3-Hydroxytetracosahexaenoyl-CoA. (3R,6Z,9Z,12Z,15Z,18Z,21Z)-3-Hydroxytetracosahexaenoyl-CoA <=> (2E,6Z,9Z,12Z,15Z,18Z,21Z)-Tetracosaheptaenoyl-CoA + H2O (R07935, EC 4.2.1.119). Catalysed by (3R)-3-hydroxyacyl-CoA dehydrogenase / 3a,7a,12a-trihydroxy-5b-cholest-24-enoyl-CoA hydratase / enoyl-CoA hydratase 2: HSD17B4 (119855566).
3. (3R,6Z,9Z,12Z,15Z,18Z,21Z)-3-Hydroxytetracosahexaenoyl-CoA => (6Z,9Z,12Z,15Z,18Z,21Z)-3-Oxotetracosahexaenoyl-CoA. (3R,6Z,9Z,12Z,15Z,18Z,21Z)-3-Hydroxytetracosahexaenoyl-CoA + NAD+ <=> (6Z,9Z,12Z,15Z,18Z,21Z)-3-Oxotetracosahexaenoyl-CoA + NADH + H+ (R07936, EC 1.1.1.-). Catalysed by (3R)-3-hydroxyacyl-CoA dehydrogenase / 3a,7a,12a-trihydroxy-5b-cholest-24-enoyl-CoA hydratase / enoyl-CoA hydratase 2: HSD17B4.
4. (6Z,9Z,12Z,15Z,18Z,21Z)-3-Oxotetracosahexaenoyl-CoA => (4Z,7Z,10Z,13Z,16Z,19Z)-Docosahexaenoyl-CoA. (4Z,7Z,10Z,13Z,16Z,19Z)-Docosahexaenoyl-CoA + Acetyl-CoA <=> CoA + (6Z,9Z,12Z,15Z,18Z,21Z)-3-Oxotetracosahexaenoyl-CoA (R07937, EC 2.3.1.16, 2.3.1.176). Catalysed by acetyl-CoA acyltransferase 1: ACAA1; sterol carrier protein 2: SCP2 (119860005).
5. New starting compound: (6Z,9Z,12Z,15Z,18Z)-Tetracosapentaenoyl-CoA => (2E,6Z,9Z,12Z,15Z,18Z)-Tetracosahexaenoyl-CoA. (6Z,9Z,12Z,15Z,18Z)-Tetracosapentaenoyl-CoA + Oxygen <=> (2E,6Z,9Z,12Z,15Z,18Z)-Tetracosahexaenoyl-CoA + Hydrogen peroxide (R07950, EC 1.3.3.6). Catalysed by acyl-CoA oxidase: ACOX1, ACOX3.
6. (2E,6Z,9Z,12Z,15Z,18Z)-Tetracosahexaenoyl-CoA => (3R,6Z,9Z,12Z,15Z,18Z)-3-Hydroxytetracosapentaenoyl-CoA. (3R,6Z,9Z,12Z,15Z,18Z)-3-Hydroxytetracosapentaenoyl-CoA <=> (2E,6Z,9Z,12Z,15Z,18Z)-Tetracosahexaenoyl-CoA + H2O (R07951, EC 4.2.1.119). Catalysed by (3R)-3-hydroxyacyl-CoA dehydrogenase / 3a,7a,12a-trihydroxy-5b-cholest-24-enoyl-CoA hydratase / enoyl-CoA hydratase 2: HSD17B4.
7. (3R,6Z,9Z,12Z,15Z,18Z)-3-Hydroxytetracosapentaenoyl-CoA => (6Z,9Z,12Z,15Z,18Z)-3-Oxotetracosapentaenoyl-CoA. (3R,6Z,9Z,12Z,15Z,18Z)-3-Hydroxytetracosapentaenoyl-CoA + NAD+ <=> (6Z,9Z,12Z,15Z,18Z)-3-Oxotetracosapentaenoyl-CoA + NADH + H+ (R07952, EC 1.1.1.-). Catalysed by (3R)-3-hydroxyacyl-CoA dehydrogenase / 3a,7a,12a-trihydroxy-5b-cholest-24-enoyl-CoA hydratase / enoyl-CoA hydratase 2: HSD17B4.
8. (6Z,9Z,12Z,15Z,18Z)-3-Oxotetracosapentaenoyl-CoA => (4Z,7Z,10Z,13Z,16Z)-Docosapentaenoyl-CoA. (4Z,7Z,10Z,13Z,16Z)-Docosapentaenoyl-CoA + Acetyl-CoA <=> CoA + (6Z,9Z,12Z,15Z,18Z)-3-Oxotetracosapentaenoyl-CoA (R07953, EC 2.3.1.16, 2.3.1.176). Catalysed by acetyl-CoA acyltransferase 1: ACAA1; sterol carrier protein 2: SCP2.

[Fatty acid biosynthesis, initiation (module M00082, complete in this genome)]
1. Acetyl-CoA => Malonyl-CoA. ATP + Acetyl-CoA + HCO3- <=> ADP + Orthophosphate + Malonyl-CoA (R00742, EC 6.4.1.2). Catalysed by acetyl-CoA carboxylase / biotin carboxylase 1: ACACA (119844698).
2. Malonyl-CoA => Malonyl-[acyl-carrier protein]. Malonyl-CoA + Acyl-carrier protein <=> CoA + Malonyl-[acyl-carrier protein] (R01626, EC 2.3.1.39, 2.3.1.85). Catalysed by [acyl-carrier-protein] S-malonyltransferase: MCAT (119861572); fatty acid synthase, animal type: FASN.
3. From the substrate of step 1: Acetyl-CoA => Acetyl-[acyl-carrier protein]. Acetyl-CoA + Acyl-carrier protein <=> CoA + Acetyl-[acyl-carrier protein] (R01624, EC 2.3.1.85). Catalysed by fatty acid synthase, animal type: FASN.
4. Acetyl-[acyl-carrier protein] + Malonyl-[acyl-carrier protein] => Acetoacetyl-[acp]. Reaction R04355 (FASN, OXSM), as in step 1 of module M00083.

[Further reactions]
* Hexadecanoic acid => Palmitoyl-CoA. ATP + Hexadecanoic acid + CoA <=> AMP + Palmitoyl-CoA + Diphosphate (R01280, EC 6.2.1.3). Catalysed by long-chain-fatty-acid---CoA ligase: ACSL1 (119854708), ACSL5 (119859317), ACSL6 (119860384), ACSL3 (119861265), ACSL4 (119861864); long-chain-fatty-acid---CoA ligase: ACSBG2 (119848261), ACSBG1 (119862927).
* Hexadecanoyl-[acp] => Hexadecanoic acid. Hexadecanoyl-[acp] + H2O <=> Acyl-carrier protein + Hexadecanoic acid (R01706, EC 2.3.1.85). Catalysed by fatty acid synthase, animal type: FASN.
* Hexadecanoyl-[acp] => 3-Oxostearoyl-[acp]. Hexadecanoyl-[acp] + Malonyl-[acyl-carrier protein] <=> 3-Oxostearoyl-[acp] + Acyl-carrier protein + CO2 (R07762, EC 2.3.1.179, 2.3.1.199). Catalysed by 3-oxoacyl-[acyl-carrier-protein] synthase II: OXSM; elongation of very long chain fatty acids protein 6: ELOVL6 (119855315), ELOVL3 (119859472).
* Palmitoyl-CoA => Hexadecanoic acid. Palmitoyl-CoA + H2O <=> CoA + Hexadecanoic acid (R01274, EC 3.1.2.22). Catalysed by palmitoyl-protein thioesterase: PPT1 (119845282).
* Palmitoyl-CoA => 3-Oxostearoyl-CoA. Malonyl-CoA + Palmitoyl-CoA <=> 3-Oxostearoyl-CoA + CoA + CO2 (R07758, EC 2.3.1.199). Catalysed by elongation of very long chain fatty acids protein 6: ELOVL6, ELOVL3.
* 3-Oxostearoyl-CoA => 3-Hydroxyoctadecanoyl-CoA. 3-Oxostearoyl-CoA + NADPH + H+ <=> 3-Hydroxyoctadecanoyl-CoA + NADP+ (R07759, EC 1.1.1.330). Catalysed by 17beta-estradiol 17-dehydrogenase / very-long-chain 3-oxoacyl-CoA reductase: 119847381, HSD17B12 (119857444).
* 3-Hydroxyoctadecanoyl-CoA => (2E)-Octadecenoyl-CoA. 3-Hydroxyoctadecanoyl-CoA <=> (2E)-Octadecenoyl-CoA + H2O (R07760, EC 4.2.1.134). Catalysed by very-long-chain (3R)-3-hydroxyacyl-CoA dehydratase: HACD1 (119851244), HACD4 (119855372), HACD3 (119862012), HACD2 (119863501).
* (2E)-Octadecenoyl-CoA => Stearoyl-CoA. (2E)-Octadecenoyl-CoA + NADPH + H+ <=> Stearoyl-CoA + NADP+ (R07761, EC 1.3.1.93). Catalysed by very-long-chain enoyl-CoA reductase: TECR (119845841), 119860390.
* Links Stearoyl-CoA and Oleoyl-CoA. Stearoyl-CoA + 2 Ferrocytochrome b5 + Oxygen + 2 H+ <=> Oleoyl-CoA + 2 Ferricytochrome b5 + 2 H2O (R02222, EC 1.14.19.1). Catalysed by stearoyl-CoA desaturase (Delta-9 desaturase): SCD5 (119854658), SCD (119858405).
* Linoleoyl-CoA => gamma-Linolenoyl-CoA. Linoleoyl-CoA + 2 Ferrocytochrome b5 + Oxygen + 2 H+ <=> gamma-Linolenoyl-CoA + 2 Ferricytochrome b5 + 2 H2O (R03814, EC 1.14.19.3). Catalysed by acyl-CoA 6-desaturase (Delta-6 desaturase): 119857372.
* (9Z,12Z,15Z)-Octadecatrienoyl-CoA => (6Z,9Z,12Z,15Z)-Octadecatetraenoyl-CoA. (9Z,12Z,15Z)-Octadecatrienoyl-CoA + 2 Ferrocytochrome b5 + Oxygen + 2 H+ <=> (6Z,9Z,12Z,15Z)-Octadecatetraenoyl-CoA + 2 Ferricytochrome b5 + 2 H2O (R07933, EC 1.14.19.3). Catalysed by acyl-CoA 6-desaturase (Delta-6 desaturase): 119857372.
* Oleoyl-CoA => (6Z,9Z)-Octadecadienoyl-CoA. Oleoyl-CoA + 2 Ferrocytochrome b5 + Oxygen + 2 H+ <=> (6Z,9Z)-Octadecadienoyl-CoA + 2 Ferricytochrome b5 + 2 H2O (R12167, EC 1.14.19.3). Catalysed by acyl-CoA 6-desaturase (Delta-6 desaturase): 119857372.
* L-Palmitoylcarnitine => Palmitoyl-CoA. Palmitoyl-CoA + L-Carnitine <=> CoA + L-Palmitoylcarnitine (R01923, EC 2.3.1.21). Catalysed by carnitine O-palmitoyltransferase 1, liver isoform: CPT1C (119847335), CPT1A (119856865); carnitine O-palmitoyltransferase 2: 119855425, CPT2 (119859622); carnitine O-palmitoyltransferase 1, muscle isoform: CPT1B (119849714).
* (9Z,12Z,15Z,18Z,21Z)-Tetracosapentaenoyl-CoA => (6Z,9Z,12Z,15Z,18Z,21Z)-Tetracosahexaenoyl-CoA. (9Z,12Z,15Z,18Z,21Z)-Tetracosapentaenoyl-CoA + 2 Ferrocytochrome b5 + Oxygen + 2 H+ <=> (6Z,9Z,12Z,15Z,18Z,21Z)-Tetracosahexaenoyl-CoA + 2 Ferricytochrome b5 + 2 H2O (R11110, EC 1.14.19.3). Catalysed by acyl-CoA 6-desaturase (Delta-6 desaturase): 119857372.
* (9Z,12Z,15Z,18Z)-Tetracosatetraenoyl-CoA => (6Z,9Z,12Z,15Z,18Z)-Tetracosapentaenoyl-CoA. (9Z,12Z,15Z,18Z)-Tetracosatetraenoyl-CoA + 2 Ferrocytochrome b5 + Oxygen + 2 H+ <=> (6Z,9Z,12Z,15Z,18Z)-Tetracosapentaenoyl-CoA + 2 Ferricytochrome b5 + 2 H2O (R11111, EC 1.14.19.3). Catalysed by acyl-CoA 6-desaturase (Delta-6 desaturase): 119857372.
* Icosenoyl-CoA => (8Z,11Z)-Icosadienoyl-CoA. Icosenoyl-CoA + 2 Ferrocytochrome b5 + Oxygen + 2 H+ <=> (8Z,11Z)-Icosadienoyl-CoA + 2 Ferricytochrome b5 + 2 H2O (R12168, EC 1.14.19.3). Catalysed by acyl-CoA 6-desaturase (Delta-6 desaturase): 119857372.
* (8Z,11Z)-Icosadienoyl-CoA => (5Z,8Z,11Z)-Icosatrienoyl-CoA. (8Z,11Z)-Icosadienoyl-CoA + 2 Ferrocytochrome b5 + Oxygen + 2 H+ <=> (5Z,8Z,11Z)-Icosatrienoyl-CoA + 2 Ferricytochrome b5 + 2 H2O (R12169, EC 1.14.19.44). Catalysed by acyl-CoA (8-3)-desaturase (Delta-5 desaturase): 119856947, 119857371, 119857443.
* (11Z,14Z,17Z)-Icosatrienoyl-CoA => (8Z,11Z,14Z,17Z)-Icosatetraenoyl-CoA. (11Z,14Z,17Z)-Icosatrienoyl-CoA + 2 Ferrocytochrome b5 + Oxygen + 2 H+ <=> (8Z,11Z,14Z,17Z)-Icosatetraenoyl-CoA + 2 Ferricytochrome b5 + 2 H2O (R12170, EC 1.14.19.3). Catalysed by acyl-CoA 6-desaturase (Delta-6 desaturase): 119857372.
* (8Z,11Z,14Z,17Z)-Icosatetraenoyl-CoA => (5Z,8Z,11Z,14Z,17Z)-Icosapentaenoyl-CoA. (8Z,11Z,14Z,17Z)-Icosatetraenoyl-CoA + 2 Ferrocytochrome b5 + Oxygen + 2 H+ <=> (5Z,8Z,11Z,14Z,17Z)-Icosapentaenoyl-CoA + 2 Ferricytochrome b5 + 2 H2O (R11060, EC 1.14.19.44). Catalysed by acyl-CoA (8-3)-desaturase (Delta-5 desaturase): 119856947, 119857371, 119857443.
* (11Z,14Z)-Icosadienoyl-CoA => 8,11,14-Eicosatrienoyl-CoA. (11Z,14Z)-Icosadienoyl-CoA + 2 Ferrocytochrome b5 + Oxygen + 2 H+ <=> 8,11,14-Eicosatrienoyl-CoA + 2 Ferricytochrome b5 + 2 H2O (R12171, EC 1.14.19.3). Catalysed by acyl-CoA 6-desaturase (Delta-6 desaturase): 119857372.
* 8,11,14-Eicosatrienoyl-CoA => Arachidonyl-CoA. 8,11,14-Eicosatrienoyl-CoA + 2 Ferrocytochrome b5 + Oxygen + 2 H+ <=> Arachidonyl-CoA + 2 Ferricytochrome b5 + 2 H2O (R11059, EC 1.14.19.44). Catalysed by acyl-CoA (8-3)-desaturase (Delta-5 desaturase): 119856947, 119857371, 119857443.
* Malonate => Malonyl-CoA. ATP + Malonate + CoA <=> AMP + Diphosphate + Malonyl-CoA (R12300, EC 6.2.1.76, 6.2.1.-). Catalysed by malonyl-CoA/methylmalonyl-CoA synthetase: ACSF3 (119841215).

[Other genes on the map]
* ELOVL2 (119850346): elongation of very long chain fatty acids protein 2 [K10205; EC 2.3.1.199]
* ELOVL5 (119853383): elongation of very long chain fatty acids protein 5 [K10244; EC 2.3.1.199]
* ELOVL1 (119860402): elongation of very long chain fatty acids protein 1 isoform X1 [K10247; EC 2.3.1.199]
* ELOVL4 (119852453): elongation of very long chain fatty acids protein 4 isoform X1 [K10249; EC 2.3.1.199]
* 119855398: elongation of very long chain fatty acids protein 4-like [K10249; EC 2.3.1.199]
* ELOVL7 (119856180): elongation of very long chain fatty acids protein 7 isoform X1 [K10250; EC 2.3.1.199]
* HSD17B8 (119842600): (3R)-3-hydroxyacyl-CoA dehydrogenase isoform X1 [K13370; EC 1.1.1.62, 1.1.1.239]

[Modules complete in this genome]
* beta-Oxidation, acyl-CoA synthesis (M00086)
* Fatty acid elongation in endoplasmic reticulum (M00415)
* Fatty acid biosynthesis, initiation (M00082)
* Fatty acid biosynthesis, elongation (M00083)
* Fatty acid elongation in mitochondria (M00085)
* beta-Oxidation (M00087)
* beta-Oxidation, peroxisome, VLCFA (M00861)
* Fatty acid biosynthesis in mitochondria, animals (M00873)
